SRR9274798.asm1 (Gibbons-Lab/2021_microbiome_course_data): Citric Acid Cycle
Organism: an organism or community that the file does not name
13 reactions and 16 genes.
The model file names no subsystems; reactions are grouped by the subsystem or pathway that their identifiers have in BiGG, VMH, KEGG or MetaCyc, so a group may be only a fragment of its pathway.

reaction | equation | compartment | EC | gene rule | PMID
FRD | FADH2 + Fumarate -> FAD + Succinate | cytosol | 1.3.5.1 | k141_48_98 or (k141_48_98 and k141_48_99) | -
SUCOAS: Succinyl-CoA synthetase (ADP-forming) | ATP + CoA + Succinate <-> ADP + Phosphate + Succinyl-CoA | cytosol | 6.2.1.5 | k141_54_12 and k141_54_13 | -
FRD2: Fumarate reductase | Fumarate + Menaquinol 8 -> Menaquinone 8 + Succinate | cytosol | - | k141_33_73 or k141_48_98 or (k141_48_98 and k141_48_99) | -
FRD3: Fumarate reductase | 2-Demethylmenaquinol 8 + Fumarate -> 2-Demethylmenaquinone 8 + Succinate | cytosol | 1.3.99.1 | k141_33_73 or k141_48_98 or (k141_48_98 and k141_48_99) | -
FUM: Fumarase | Fumarate + H2O <-> L-Malate | cytosol | 4.2.1.2 | k141_46_65 | -
MDH: Malate dehydrogenase | L-Malate + NAD+ <-> H+ + NADH + Oxaloacetate | cytosol | 1.1.1.299, 1.1.1.37 | k141_18_17 or k141_51_12 | -
CS: Citrate synthase | Acetyl-CoA + H2O + Oxaloacetate -> Citrate + CoA + H+ | cytosol | 2.3.3.1, 2.3.3.16, 2.3.3.3 | k141_21_111 | -
ACONT: Aconitate hydratase | Citrate <-> Isocitrate | cytosol | 4.2.1.3 | k141_33_53 or k141_75_37 or (k141_75_36 and k141_75_37) | -
ACONTb: Aconitase (half-reaction B, Isocitrate hydro-lyase) | Cis-Aconitate + H2O <-> Isocitrate | cytosol | 4.2.1.3 | k141_33_53 or k141_75_37 | -
ICDHyr: Isocitrate dehydrogenase (NADP) | Isocitrate + NADP+ <-> 2-Oxoglutarate + CO2 + NADPH | cytosol | 1.1.1.42 | k141_23_11 or k141_24_34 | -
AKGDH: 2-Oxogluterate dehydrogenase | 2-Oxoglutarate + CoA + NAD+ -> CO2 + NADH + Succinyl-CoA | cytosol | 1.2.1.52, 1.2.4.2, 1.8.1.4, 2.3.1.61 | k141_74_166 or k141_74_66 | -
ACONTa: Aconitase (half-reaction A, Citrate hydro-lyase) | Citrate <-> Cis-Aconitate + H2O | cytosol | 4.2.1.3 | k141_33_53 or k141_75_37 | -
SUCD1: Succinate dehydrogenase | FADH2 + Fumarate -> FAD + Succinate | cytosol | 1.3.5.1 | k141_48_98 or (k141_48_98 and k141_48_99) | -

Genes: k141_33_53, k141_75_37, k141_75_36, k141_74_166, k141_74_66, k141_21_111, k141_48_98, k141_48_99, k141_33_73, k141_46_65, k141_23_11, k141_24_34, k141_18_17, k141_51_12, k141_54_12, k141_54_13